One subsystem of filtered-Reactions.tbl (DriesClose/Validation-PaRMMoSaHN), a genome-scale metabolic model of an organism or community that the file does not name: 36 reactions and 13 genes.

1. Ethanol:NAD+ oxidoreductase, EC 1.1.1.1
   NAD + Ethanol ⇌ H+ + NADH + Acetaldehyde  (cytosol)
   Genes: OCPOBL_06535 or OCPOBL_08295 or OCPOBL_15640

2. Glycerol:NAD+ oxidoreductase, EC 1.1.1.1
   NAD + Glycerol ⇌ H+ + NADH + D-Glyceraldehyde  (cytosol)
   Genes: OCPOBL_02805 or OCPOBL_03470 or OCPOBL_06535 or OCPOBL_08295 or OCPOBL_15640

3. Retinol:NAD+ oxidoreductase, EC 1.1.1.1
   NAD + Retinol ⇌ H+ + NADH + Retinal  (cytosol)
   Genes: OCPOBL_06535 or OCPOBL_08295 or OCPOBL_15640

4. Propane-1,3-diol:NAD+ 1-oxidoreductase, EC 1.1.1.1
   H+ + NADH + Propanal ⇌ NAD + Optal  (cytosol)
   Genes: OCPOBL_06535 or OCPOBL_08295 or OCPOBL_10960 or OCPOBL_15640

5. Phenylethylalcohol:NAD+ oxidoreductase, EC 1.1.1.1
   NAD + 2-phenylethanol ⇌ H+ + NADH + alpha-Tolualdehyde  (cytosol)
   Genes: OCPOBL_06535 or OCPOBL_08295 or OCPOBL_15640

6. 4-Hydroxyphenylethanol:NAD+ oxidoreductase, EC 1.1.1.1
   NAD + Tyrosol ⇌ H+ + NADH + 4-Hydroxyphenylacetaldehyde  (cytosol)
   Genes: OCPOBL_06535 or OCPOBL_08295 or OCPOBL_15640

7. rxn03282, EC 1.1.1.1
   NAD + 5beta-Cholestane-3alpha,7alpha,26-triol ⇌ H+ + NADH + 3alpha,7alpha-Dihydroxy-5beta-cholestan-26-al  (cytosol)
   Genes: OCPOBL_06535 or OCPOBL_08295 or OCPOBL_15640

8. 3,4-Dihydroxyphenylethyleneglycol:NAD+ oxidoreductase, EC 1.1.1.1
   NAD + 3,4-Dihydroxyphenylethyleneglycol ⇌ H+ + NADH + 3,4-Dihydroxymandelaldehyde  (cytosol)
   Genes: OCPOBL_06535 or OCPOBL_08295 or OCPOBL_15640

9. 3-Methylbutanol:NAD(P) oxidoreductase, EC 1.1.1.1
   NAD + Isoamyl alcohol ⇌ H+ + NADH + 3-Methylbutanal  (cytosol)
   Genes: OCPOBL_06535 or OCPOBL_08295 or OCPOBL_15640

10. 1-hydroxymethylnaphthalene:NAD+ oxidoreductase, EC 1.1.1.1
   NAD + 1-Naphthalenemethanol ⇌ H+ + NADH + 1-Naphthaldehyde  (cytosol)
   Genes: OCPOBL_06535 or OCPOBL_08295 or OCPOBL_15640

11. (2-naphthyl)methanol:NAD+ oxidoreductase, EC 1.1.1.1
   NAD + (2-Naphthyl)methanol ⇌ H+ + NADH + 2-Naphthaldehyde  (cytosol)
   Genes: OCPOBL_06535 or OCPOBL_08295 or OCPOBL_15640

12. Trichloroethanol:NAD+ oxidoreductase, EC 1.1.1.1
   H+ + NADH + Chloral hydrate → H2O + NAD + Trichloroethanol  (cytosol)
   Genes: OCPOBL_06535 or OCPOBL_08295 or OCPOBL_15640

13. alcophosphamide:NAD+ oxidoreductase, EC 1.1.1.1
   H+ + NADH + Aldophosphamide ⇌ NAD + Alcophosphamide  (cytosol)
   Genes: OCPOBL_06535 or OCPOBL_08295 or OCPOBL_15640

14. 2-phenyl-1,3-propanediol monocarbamate:NAD+ oxidoreductase, EC 1.1.1.1
   NAD + 2-Phenyl-1,3-propanediol monocarbamate ⇌ H+ + NADH + 3-Carbamoyl-2-phenylpropionaldehyde  (cytosol)
   Genes: OCPOBL_06535 or OCPOBL_08295 or OCPOBL_15640

15. 4-hydroxy-5-phenyltetrahydro-1,3-oxazin-2-one:NAD+ oxidoreductase, EC 1.1.1.1
   NAD + 4-Hydroxy-5-phenyltetrahydro-1,3-oxazin-2-one ⇌ H+ + NADH + 5-Phenyl-1,3-oxazinane-2,4-dione  (cytosol)
   Genes: OCPOBL_06535 or OCPOBL_08295 or OCPOBL_15640

16. trans-3-Chloro-2-propene-1-ol:NAD+ oxidoreductase, EC 1.1.1.1
   NAD + trans-3-Chloro-2-propene-1-ol ⇌ H+ + NADH + 3-Chloroallyl aldehyde  (cytosol)
   Genes: OCPOBL_06535 or OCPOBL_08295 or OCPOBL_15640

17. cis-3-Chloro-2-propene-1-ol:NAD+ oxidoreductase, EC 1.1.1.1
   NAD + cis-3-Chloro-2-propene-1-ol ⇌ H+ + NADH + cis-3-Chloroallyl aldehyde  (cytosol)
   Genes: OCPOBL_06535 or OCPOBL_08295 or OCPOBL_15640

18. (R)-2,3-Dihydroxy-3-methylbutanoate:NADP+ oxidoreductase (isomerizing), EC 1.1.1.86, 1.1.1.89
   NADP + (2R)-2,3-dihydroxy-3-methylbutanoate ⇌ H+ + NADPH + (2S)-2-hydroxy-2-methyl-3-oxobutanoate  (cytosol)
   Genes: OCPOBL_09750

19. (S)-2-Acetolactate pyruvate-lyase (carboxylating), EC 2.2.1.6, 4.1.3.18
   TPP + (2S)-2-hydroxy-2-methyl-3-oxobutanoate ⇌ Pyruvate + 2-Hydroxyethyl-ThPP  (cytosol)
   Genes: OCPOBL_03995 or OCPOBL_27655

20. pyruvate:pyruvate acetaldehydetransferase (decarboxylating), EC 2.2.1.6, 4.1.3.18
   2 Pyruvate + H+ → CO2 + ALCTT  (cytosol)
   Genes: OCPOBL_03995 or OCPOBL_27655

21. 2-Acetolactate pyruvate-lyase (carboxylating), EC 2.2.1.6, 4.1.3.18
   ALCTT + TPP ⇌ Pyruvate + 2-Hydroxyethyl-ThPP  (cytosol)
   Genes: OCPOBL_03995 or OCPOBL_27655

22. pyruvate:thiamin diphosphate acetaldehydetransferase (decarboxylating), EC 2.2.1.6, 4.1.3.18
   Pyruvate + H+ + TPP → CO2 + 2-Hydroxyethyl-ThPP  (cytosol)
   Genes: OCPOBL_03995 or OCPOBL_27655

23. (S)-2-Aceto-2-hydroxybutanoate pyruvate-lyase (carboxylating), EC 2.2.1.6, 4.1.3.18
   2-Hydroxyethyl-ThPP + 2-Oxobutyrate ⇌ TPP + 2-Aceto-2-hydroxybutanoate  (cytosol)
   Genes: OCPOBL_03995 or OCPOBL_27655

24. (S)-2-Aceto-2-hydroxybutanoate:NADP+ oxidoreductase (isomerizing), EC 1.1.1.86, 1.1.1.89
   2-Aceto-2-hydroxybutanoate ⇌ (R)-3-Hydroxy-3-methyl-2-oxopentanoate  (cytosol)
   Genes: OCPOBL_09750

25. (R)-2,3-Dihydroxy-3-methylpentanoate:NADP+ oxidoreductase (isomerizing), EC 1.1.1.86, 1.1.1.89
   NADP + 2,3-Dihydroxy-3-methylvalerate ⇌ H+ + NADPH + (R)-3-Hydroxy-3-methyl-2-oxopentanoate  (cytosol)
   Genes: OCPOBL_09750

26. ketol-acid reductoisomerase (2-Acetolactate), EC 1.1.1.86, 1.1.1.89
   H+ + NADPH + 2-Aceto-2-hydroxybutanoate ⇌ NADP + 2,3-Dihydroxy-3-methylvalerate  (cytosol)
   Genes: OCPOBL_09750

27. (R)-2,3-Dihydroxy-3-methylpentanoate hydro-lyase, EC 4.2.1.9
   2,3-Dihydroxy-3-methylvalerate → H2O + 3MOP  (cytosol)
   Genes: OCPOBL_03990 or OCPOBL_16680 or OCPOBL_18315 or OCPOBL_24255

28. (3S)-3-Methyl-2-oxopentanoate carboxy-lyase, EC 4.1.1.72
   H+ + 3MOP → CO2 + 2-Methylbutanal  (cytosol)

29. dihydroxy-acid dehydratase (2,3-dihydroxy-3-methylpentanoate), EC 4.2.1.9
   2,3-Dihydroxy-3-methylvalerate → H2O + (R)-2-Oxo-3-methylpentanoate  (cytosol)
   Genes: OCPOBL_03990 or OCPOBL_16680 or OCPOBL_18315 or OCPOBL_24255

30. pyruvate:2-oxobutanoate acetaldehydetransferase (decarboxylating), EC 2.2.1.6, 4.1.3.18
   Pyruvate + H+ + 2-Oxobutyrate → CO2 + 2-Aceto-2-hydroxybutanoate  (cytosol)
   Genes: OCPOBL_03995 or OCPOBL_27655

31. pyruvate:pyruvate acetaldehydetransferase (decarboxylating), EC 2.2.1.6, 4.1.3.18
   2 Pyruvate + H+ → CO2 + (2S)-2-hydroxy-2-methyl-3-oxobutanoate  (cytosol)
   Genes: OCPOBL_03995 or OCPOBL_27655

32. (S)-2-Acetolactate methylmutase, EC 1.1.1.86, 1.1.1.89
   (2S)-2-hydroxy-2-methyl-3-oxobutanoate ⇌ 2-Oxo-3-hydroxyisovalerate  (cytosol)
   Genes: OCPOBL_09750

33. (R)-2,3-Dihydroxy-3-methylbutanoate:NADP+ oxidoreductase (isomerizing), EC 1.1.1.86, 1.1.1.89
   NADP + 2,3-Dihydroxy-isovalerate ⇌ H+ + NADPH + 2-Oxo-3-hydroxyisovalerate  (cytosol)
   Genes: OCPOBL_09750

34. 2,3-Dihydroxy-3-methylbutanoate:NADP+ oxidoreductase (isomerizing), EC 1.1.1.86, 1.1.1.89
   ALCTT + H+ + NADPH → NADP + 2,3-Dihydroxy-isovalerate  (cytosol)
   Genes: OCPOBL_09750

35. 2,3-Dihydroxy-3-methylbutanoate hydro-lyase, EC 4.2.1.9
   2,3-Dihydroxy-isovalerate → H2O + 3-Methyl-2-oxobutanoate  (cytosol)
   Genes: OCPOBL_03990 or OCPOBL_16680 or OCPOBL_18315 or OCPOBL_24255

36. (R)-2,3-Dihydroxy-3-methylbutanoate hydro-lyase, EC 4.2.1.9
   (2R)-2,3-dihydroxy-3-methylbutanoate → H2O + 3-Methyl-2-oxobutanoate  (cytosol)
   Genes: OCPOBL_03990 or OCPOBL_16680 or OCPOBL_18315 or OCPOBL_24255

Subsystem: pyruvate fermentation to isobutanol (engineered)